# Cardiolipin Biosynthesis CL(14:0/18:4(6Z,9Z,12Z,15Z)/20:4(5Z,8Z,11Z,14Z)/14:0) (SMP0201409, PW203102)

Organism: Homo sapiens
Category: Metabolite Pathway / Metabolic

## Summary
Cardiolipin (CL) is an important component of the inner mitochondrial membrane where it constitutes about 20% of the total lipid composition. It is essential for the optimal function of numerous enzymes that are involved in mitochondrial energy metabolism (Wikipedia). Cardiolipin biosynthesis occurs mainly in the mitochondria, but there also exists an alternative synthesis route for CDP-diacylglycerol that takes place in the endoplasmic reticulum. This second route may supplement this pathway. All membrane-localized enzymes are coloured dark green in the image. First, dihydroxyacetone phosphate (or glycerone phosphate) from glycolysis is used by the cytosolic enzyme glycerol-3-phosphate dehydrogenase [NAD(+)] to synthesize sn-glycerol 3-phosphate. Second, the mitochondrial outer membrane enzyme glycerol-3-phosphate acyltransferase esterifies an acyl-group to the sn-1 position of sn-glycerol 3-phosphate to form 1-acyl-sn-glycerol 3-phosphate (lysophosphatidic acid or LPA). Third, the enzyme 1-acyl-sn-glycerol-3-phosphate acyltransferase converts LPA into phosphatidic acid (PA or 1,2-diacyl-sn-glycerol 3-phosphate) by esterifying an acyl-group to the sn-2 position of the glycerol backbone. PA is then transferred to the inner mitochondrial membrane to continue cardiolipin synthesis. Fourth, magnesium-dependent phosphatidate cytidylyltransferase catalyzes the conversion of PA into CDP-diacylglycerol. Fifth, CDP-diacylglycerol--glycerol-3-phosphate 3-phosphatidyltransferase synthesizes phosphatidylglycerophosphate (PGP). Sixth, phosphatidylglycerophosphatase and protein-tyrosine phosphatase dephosphorylates PGP to form phosphatidylglycerol (PG). Last, cardiolipin synthase catalyzes the synthesis of cardiolipin by transferring a phosphatidyl group from a second CDP-diacylglycerol to PG. It requires a divalent metal cation cofactor.

## Proteins
Glycerol-3-phosphate dehydrogenase [NAD(+)], cytoplasmic (GPD1, P21695); 1-Acyl-sn-glycerol-3-phosphate acyltransferase epsilon (AGPAT5, Q9NUQ2); Phosphatidate cytidylyltransferase 2 (CDS2, O95674); CDP-diacylglycerol--glycerol-3-phosphate 3-phosphatidyltransferase, mitochondrial (PGS1, Q32NB8); Phosphatidylglycerophosphatase and protein-tyrosine phosphatase 1 (PTPMT1, Q8WUK0); Cardiolipin synthase (CRLS1, Q9UJA2); Glycerol-3-phosphate acyltransferase

## Genes in the diagram
GPAM

## Metabolites
Coenzyme A; Cytidine monophosphate; Cytidine triphosphate; Dihydroxyacetone phosphate; Glycerol 3-phosphate; Hydrogen Ion; LysoPA(14:0/0:0); NAD; NADH; PA(14:0/18:4(6Z,9Z,12Z,15Z)); PG(16:0/16:0); Phosphate; Pyrophosphate; Stearidonoyl-CoA; Tetradecanoyl-CoA ; Water

## Reactions among these elements
1. Dihydroxyacetone phosphate + NADH => Glycerol 3-phosphate + NAD; catalyst: Glycerol-3-phosphate dehydrogenase [NAD(+)], cytoplasmic (GPD1)
2. Tetradecanoyl-CoA  + Glycerol 3-phosphate => Coenzyme A + LysoPA(14:0/0:0); catalyst: Glycerol-3-phosphate acyltransferase (GPAM), glycerol-3-phosphate acyltransferase
3. LysoPA(14:0/0:0) + Stearidonoyl-CoA => Coenzyme A + PA(14:0/18:4(6Z,9Z,12Z,15Z)); catalyst: 1-Acyl-sn-glycerol-3-phosphate acyltransferase epsilon

## References
PMID 16678169, PMID 21173190, PMID 22409430, PMID 16460752, PMID 24549054, PMID 7772607, PMID 14702039, PMID 17974005